A KEGG organism pathway
Organism: Vibrio campbellii ATCC BAA-1116 (Prokaryotes > Bacteria > other Gammaproteobacteria > Vibrio)
Derived from the reference map by orthology, which does not show that the pathway is active here.

Reaction sequence 1
1) D-Fructose 6-phosphate => D-Glucosamine 6-phosphate. L-Glutamine + D-Fructose 6-phosphate <=> L-Glutamate + D-Glucosamine 6-phosphate (R00768, EC 2.6.1.16). Catalysed by glutamine---fructose-6-phosphate transaminase (isomerizing): VIBHAR_00831.
2) D-Glucosamine 6-phosphate => alpha-D-Glucosamine 1-phosphate. alpha-D-Glucosamine 1-phosphate <=> D-Glucosamine 6-phosphate (R02060, EC 5.4.2.10). Catalysed by phosphoglucosamine mutase: VIBHAR_03402.
3) alpha-D-Glucosamine 1-phosphate => N-Acetyl-alpha-D-glucosamine 1-phosphate. Acetyl-CoA + alpha-D-Glucosamine 1-phosphate <=> CoA + N-Acetyl-alpha-D-glucosamine 1-phosphate (R05332, EC 2.3.1.157). Catalysed by bifunctional UDP-N-acetylglucosamine pyrophosphorylase / glucosamine-1-phosphate N-acetyltransferase: VIBHAR_00419.
4) N-Acetyl-alpha-D-glucosamine 1-phosphate => UDP-N-acetyl-alpha-D-glucosamine. UTP + N-Acetyl-alpha-D-glucosamine 1-phosphate <=> Diphosphate + UDP-N-acetyl-alpha-D-glucosamine (R00416, EC 2.7.7.23). Catalysed by bifunctional UDP-N-acetylglucosamine pyrophosphorylase / glucosamine-1-phosphate N-acetyltransferase: VIBHAR_00419.
5) UDP-N-acetyl-alpha-D-glucosamine => UDP-N-acetyl-3-(1-carboxyvinyl)-D-glucosamine. Phosphoenolpyruvate + UDP-N-acetyl-alpha-D-glucosamine <=> UDP-N-acetyl-3-(1-carboxyvinyl)-D-glucosamine + Orthophosphate (R00660, EC 2.5.1.7). Catalysed by UDP-N-acetylglucosamine 1-carboxyvinyltransferase: VIBHAR_03652.
6) UDP-N-acetyl-3-(1-carboxyvinyl)-D-glucosamine => UDP-N-acetylmuramate. UDP-N-acetylmuramate + NAD+ <=> UDP-N-acetyl-3-(1-carboxyvinyl)-D-glucosamine + NADH + H+ (R03191, EC 1.3.1.98). Catalysed by UDP-N-acetylmuramate dehydrogenase: VIBHAR_00241. Alternatively: UDP-N-acetylmuramate + NADP+ <=> UDP-N-acetyl-3-(1-carboxyvinyl)-D-glucosamine + NADPH + H+ (R03192, EC 1.3.1.98). Catalysed by UDP-N-acetylmuramate dehydrogenase: VIBHAR_00241.

Reaction sequence 2
1) Sedoheptulose 7-phosphate <=> D-glycero-beta-D-manno-Heptose 7-phosphate (R05645, EC 5.3.1.28). Catalysed by D-sedoheptulose 7-phosphate isomerase: VIBHAR_03203.
2) D-glycero-beta-D-manno-Heptose 7-phosphate => D-glycero-beta-D-manno-Heptose 1,7-bisphosphate. ATP + D-glycero-beta-D-manno-Heptose 7-phosphate <=> ADP + D-glycero-beta-D-manno-Heptose 1,7-bisphosphate (R05646, EC 2.7.1.167). Catalysed by D-beta-D-heptose 7-phosphate kinase / D-beta-D-heptose 1-phosphate adenosyltransferase: VIBHAR_00868.
3) D-glycero-beta-D-manno-Heptose 1,7-bisphosphate => D-glycero-beta-D-manno-Heptose 1-phosphate. D-glycero-beta-D-manno-Heptose 1,7-bisphosphate + H2O <=> D-glycero-beta-D-manno-Heptose 1-phosphate + Orthophosphate (R05647, EC 3.1.3.82). Catalysed by D-glycero-D-manno-heptose 1,7-bisphosphate phosphatase: VIBHAR_01203.
4) D-glycero-beta-D-manno-Heptose 1-phosphate => ADP-D-glycero-beta-D-manno-heptose. ATP + D-glycero-beta-D-manno-Heptose 1-phosphate <=> Diphosphate + ADP-D-glycero-beta-D-manno-heptose (R05644, EC 2.7.7.70). Catalysed by D-beta-D-heptose 7-phosphate kinase / D-beta-D-heptose 1-phosphate adenosyltransferase: VIBHAR_00868.
5) ADP-D-glycero-beta-D-manno-heptose <=> ADP-L-glycero-beta-D-manno-heptose (R05176, EC 5.1.3.20). Catalysed by ADP-L-glycero-D-manno-heptose 6-epimerase: VIBHAR_00682.

Reaction sequence 3
1) D-Fructose 6-phosphate <=> D-Mannose 6-phosphate. D-Mannose 6-phosphate <=> D-Fructose 6-phosphate (R00772, EC 5.3.1.8). Catalysed by mannose-6-phosphate isomerase: VIBHAR_00704, VIBHAR_05183.
2) D-Mannose 6-phosphate <=> D-Mannose 1-phosphate (R01818, EC 5.4.2.8). Catalysed by phosphomannomutase: VIBHAR_00703, VIBHAR_06273.
3) D-Mannose 1-phosphate => GDP-mannose. GTP + D-Mannose 1-phosphate <=> Diphosphate + GDP-mannose (R00885, EC 2.7.7.13). Catalysed by mannose-1-phosphate guanylyltransferase: VIBHAR_00702.

Reaction sequence 4
1) alpha-D-Galactose => alpha-D-Galactose 1-phosphate. ATP + alpha-D-Galactose <=> ADP + alpha-D-Galactose 1-phosphate (R01092, EC 2.7.1.6). Catalysed by galactokinase: VIBHAR_03327.
2) alpha-D-Galactose 1-phosphate => UDP-alpha-D-galactose. UDP-glucose + alpha-D-Galactose 1-phosphate <=> D-Glucose 1-phosphate + UDP-alpha-D-galactose (R00955, EC 2.7.7.12). Catalysed by UDPglucose--hexose-1-phosphate uridylyltransferase: VIBHAR_03329.

Reaction sequence 5
1) UDP-N-acetyl-alpha-D-glucosamine <=> UDP-N-acetyl-D-mannosamine (R00420, EC 5.1.3.14). Catalysed by UDP-N-acetylglucosamine 2-epimerase (non-hydrolysing): VIBHAR_00689.
2) UDP-N-acetyl-D-mannosamine => UDP-N-acetyl-D-mannosaminouronate. UDP-N-acetyl-D-mannosamine + 2 NAD+ + H2O <=> UDP-N-acetyl-D-mannosaminouronate + 2 NADH + 2 H+ (R03317, EC 1.1.1.336). Catalysed by UDP-N-acetyl-D-mannosaminuronic acid dehydrogenase: VIBHAR_00690.

Reaction sequence 6 (genes listed for only part of it)
1) UDP-N-acetyl-alpha-D-glucosamine => UDP-2-acetamido-4-dehydro-2,6-dideoxyglucose. UDP-N-acetyl-alpha-D-glucosamine <=> UDP-2-acetamido-4-dehydro-2,6-dideoxyglucose + H2O (R10266, EC 4.2.1.135). Catalysed by UDP-N-acetylglucosamine 4,6-dehydratase: VIBHAR_00667.
2) UDP-2-acetamido-4-dehydro-2,6-dideoxyglucose => UDP-2-acetamido-4-amino-2,4,6-trideoxy-alpha-D-glucose. UDP-2-acetamido-4-amino-2,4,6-trideoxy-alpha-D-glucose + 2-Oxoglutarate <=> UDP-2-acetamido-4-dehydro-2,6-dideoxyglucose + L-Glutamate (R04529, EC 2.6.1.34). Catalysed by UDP-4-amino-4,6-dideoxy-N-acetyl-beta-L-idosamine transaminase / UDP-N-acetylbacillosamine transaminase: VIBHAR_00668.
3) UDP-2-acetamido-4-amino-2,4,6-trideoxy-alpha-D-glucose => UDP-2-acetamido-4-(D-alanylamino)-2,4,6-trideoxy-alpha-D-glucopyranose. UDP-2-acetamido-4-amino-2,4,6-trideoxy-alpha-D-glucose + D-Alanine <=> UDP-2-acetamido-4-(D-alanylamino)-2,4,6-trideoxy-alpha-D-glucopyranose + H2O (R12557). Catalysed by UDP-N-acetylbacillosamine alanyltransferase: VIBHAR_00669.
4) UDP-2-acetamido-4-(D-alanylamino)-2,4,6-trideoxy-alpha-D-glucopyranose <=> UDP-2-acetamido-4-(D-alanylamino)-2,4,6-trideoxy-alpha-D-mannopyranose (R12558, EC 5.1.3.-). Catalysed by UDP-2-acetamido-4-(D-alanylamino)-2,4,6-trideoxy-alpha-D-glucose 2-epimerase: VIBHAR_00671.
5) UDP-2-acetamido-4-(D-alanylamino)-2,4,6-trideoxy-alpha-D-mannopyranose => 2-Acetamido-4-(D-alanylamino)-2,4,6-trideoxy-D-mannopyranose. UDP-2-acetamido-4-(D-alanylamino)-2,4,6-trideoxy-alpha-D-mannopyranose + H2O <=> 2-Acetamido-4-(D-alanylamino)-2,4,6-trideoxy-D-mannopyranose + UDP (R12559, EC 3.6.1.-). Catalysed by UDP-2,4-diacetamido-2,4,6-trideoxy-beta-L-gulopyranose hydrolase / UDP-2-acetamido-4-(D-alanylamino)-2,4,6-trideoxy-alpha-D-mannopyranose hydrolase: VIBHAR_00676.
6) 2-Acetamido-4-(D-alanylamino)-2,4,6-trideoxy-D-mannopyranose => 5-N-Acetyl-7-N-(D-alanyl)-legionaminic acid. 2-Acetamido-4-(D-alanylamino)-2,4,6-trideoxy-D-mannopyranose + Phosphoenolpyruvate + H2O <=> 5-N-Acetyl-7-N-(D-alanyl)-legionaminic acid + Orthophosphate (R12567, EC 2.5.1.-). Catalysed by 2-acetamido-4-(D-alanylamino)-2,4,6-trideoxy-D-mannopyranose transferase: VIBHAR_00670.
7) 5-N-Acetyl-7-N-(D-alanyl)-legionaminic acid => CMP-5-N-acetyl-7-N-(D-alanyl)-legionaminic acid. Reaction R12562. No gene is listed for this step.

Reaction sequence 7 (genes listed for only part of it)
1) D-Ribulose 5-phosphate => D-Arabinose 5-phosphate. D-Arabinose 5-phosphate <=> D-Ribulose 5-phosphate (R01530, EC 5.3.1.13). Catalysed by arabinose-5-phosphate isomerase: VIBHAR_03660.
2) D-Arabinose 5-phosphate => 3-Deoxy-D-manno-octulosonate 8-phosphate. 3-Deoxy-D-manno-octulosonate 8-phosphate + Orthophosphate <=> Phosphoenolpyruvate + D-Arabinose 5-phosphate + H2O (R03254, EC 2.5.1.55). Catalysed by 2-dehydro-3-deoxyphosphooctonate aldolase (KDO 8-P synthase): VIBHAR_01254.
3) 3-Deoxy-D-manno-octulosonate 8-phosphate => 3-Deoxy-D-manno-octulosonate. Reaction R03350. No gene is listed for this step.
4) 3-Deoxy-D-manno-octulosonate => CMP-3-deoxy-D-manno-octulosonate. CTP + 3-Deoxy-D-manno-octulosonate <=> Diphosphate + CMP-3-deoxy-D-manno-octulosonate (R03351, EC 2.7.7.38). Catalysed by 3-deoxy-manno-octulosonate cytidylyltransferase (CMP-KDO synthetase): VIBHAR_01538.

Reaction sequence 8 (genes listed for only part of it)
1) alpha-D-Glucose => alpha-D-Glucose 6-phosphate. Reaction R01786 or R02189. No gene is listed for this step.
2) alpha-D-Glucose 6-phosphate => D-Glucose 1-phosphate. D-Glucose 1-phosphate <=> alpha-D-Glucose 6-phosphate (R00959, EC 5.4.2.2). Catalysed by phosphoglucomutase: VIBHAR_01345.
3) D-Glucose 1-phosphate => UDP-glucose. UTP + D-Glucose 1-phosphate <=> Diphosphate + UDP-glucose (R00289, EC 2.7.7.9). Catalysed by UTP--glucose-1-phosphate uridylyltransferase: VIBHAR_03707.

Reaction sequence 9 (genes listed for only part of it)
1) Sedoheptulose 7-phosphate <=> D-glycero-alpha-D-manno-Heptose 7-phosphate (R09769, EC 5.3.1.28). Catalysed by D-sedoheptulose 7-phosphate isomerase: VIBHAR_03203.
2) D-glycero-alpha-D-manno-Heptose 7-phosphate => D-glycero-alpha-D-manno-Heptose 1,7-bisphosphate. Reaction R09770. No gene is listed for this step.
3) D-glycero-alpha-D-manno-Heptose 1,7-bisphosphate => D-glycero-alpha-D-manno-Heptose 1-phosphate. D-glycero-alpha-D-manno-Heptose 1,7-bisphosphate + H2O <=> D-glycero-alpha-D-manno-Heptose 1-phosphate + Orthophosphate (R09771, EC 3.1.3.83). Catalysed by D-glycero-D-manno-heptose 1,7-bisphosphate phosphatase: VIBHAR_01203.
4) D-glycero-alpha-D-manno-Heptose 1-phosphate => GDP-D-glycero-alpha-D-manno-heptose. Reaction R09772. No gene is listed for this step.

Further reactions
* UDP-N-acetyl-alpha-D-glucosamine => UDP-2-acetamido-2,6-dideoxy-beta-L-arabino-hexos-4-ulose. UDP-N-acetyl-alpha-D-glucosamine <=> UDP-2-acetamido-2,6-dideoxy-beta-L-arabino-hexos-4-ulose + H2O (R09697, EC 4.2.1.115). Catalysed by UDP-N-acetylglucosamine 4,6-dehydratase: VIBHAR_00667.
* UDP-2-acetamido-2,6-dideoxy-beta-L-arabino-hexos-4-ulose => UDP-4-amino-4,6-dideoxy-N-acetyl-beta-L-idosamine. UDP-2-acetamido-2,6-dideoxy-beta-L-arabino-hexos-4-ulose + L-Glutamate <=> UDP-4-amino-4,6-dideoxy-N-acetyl-beta-L-idosamine + 2-Oxoglutarate (R12606, EC 2.6.1.-). Catalysed by UDP-4-amino-4,6-dideoxy-N-acetyl-beta-L-idosamine transaminase / UDP-N-acetylbacillosamine transaminase: VIBHAR_00668.
* UDP-2,4-diacetamido-2,4,6-trideoxy-beta-L-gulose => 2,4-Diacetamido-2,4,6-trideoxy-beta-L-gulose. UDP-2,4-diacetamido-2,4,6-trideoxy-beta-L-gulose + H2O <=> 2,4-Diacetamido-2,4,6-trideoxy-beta-L-gulose + UDP (R12564, EC 3.6.1.-). Catalysed by UDP-2,4-diacetamido-2,4,6-trideoxy-beta-L-gulopyranose hydrolase / UDP-2-acetamido-4-(D-alanylamino)-2,4,6-trideoxy-alpha-D-mannopyranose hydrolase: VIBHAR_00676.
* 1,6-Anhydro-N-acetyl-beta-muramate => N-Acetylmuramic acid 6-phosphate. ATP + 1,6-Anhydro-N-acetyl-beta-muramate + H2O <=> ADP + N-Acetylmuramic acid 6-phosphate (R12755, EC 2.7.1.170). Catalysed by anhydro-N-acetylmuramic acid kinase: VIBHAR_00990.
* UDP-glucose => UDP-glucuronate. UDP-glucose + H2O + 2 NAD+ <=> UDP-glucuronate + 2 NADH + 2 H+ (R00286, EC 1.1.1.22). Catalysed by UDPglucose 6-dehydrogenase: VIBHAR_00706.
* UDP-glucose <=> UDP-alpha-D-galactose (R00291, EC 5.1.3.2). Catalysed by UDP-glucose 4-epimerase: VIBHAR_03331, VIBHAR_05793.
* D-Glucose 1-phosphate => ADP-glucose. ATP + D-Glucose 1-phosphate <=> Diphosphate + ADP-glucose (R00948, EC 2.7.7.27). Catalysed by glucose-1-phosphate adenylyltransferase: VIBHAR_01575, VIBHAR_05944, VIBHAR_06703.
* alpha-D-Glucose 6-phosphate <=> D-Fructose 6-phosphate (R13199, EC 5.3.1.9). Catalysed by glucose-6-phosphate isomerase: VIBHAR_00012.

Name of this pathway: Biosynthesis of nucleotide sugars - Vibrio campbellii ATCC BAA-1116
KEGG pathway vha01250
Class: Pathway map

Modules complete in this genome
* ADP-LDmanHep biosynthesis, sedoheptulose-7P => ADP-LDmanHep (M00064)
* UDP-Gal biosynthesis, Gal => UDP-Gal (M00554)
* UDP-GlcNAc biosynthesis, prokaryotes, Fru-6P => UDP-GlcNAc (M00909)
* UDP-MurNAc biosynthesis, Fru-6P => UDP-MurNAc (M00995)
* UDP-ManNAcA biosynthesis, UDP-GlcNAc => UDP-ManNAcA (M01014)
* GDP-Man biosynthesis, Fru-6P => GDP-Man (M01000)
